Fatty acid biosynthesis in Parabacteroides merdae
Subsystem of 46503.0 (lanl/friendlyNets), a genome-scale metabolic model of Parabacteroides merdae. It holds 36 reactions and 18 genes.
The model file names no subsystems; reactions are grouped by the subsystem or pathway that their identifiers have in BiGG, VMH, KEGG or MetaCyc, so a group may be only a fragment of its pathway.

1. (3R)-3-Hydroxybutanoyl-[acyl-carrier-protein] hydro-lyase, EC 2.3.1.85, 2.3.1.86, 4.2.1.58
   (R)-3-Hydroxyoctanoyl-[acyl-carrier protein] <-> (2E)-Octenoyl-[acp] + H2O  (cytosol)
   Genes: QUT51208.1

2. Octanoyl-[acyl-carrier protein]:malonyl-CoA C-acyltransferase(decarboxylating, oxoacyl- and enoyl-reducing), EC 1.3.1.9, 2.3.1.86
   NADH + H+ + (2E)-Octenoyl-[acp] -> NAD + Octanoyl-ACP  (cytosol)
   Genes: QUT50393.1

3. fatty-acyl-ACP hydrolase, EC 3.1.2.-, 3.1.2.14
   Octanoyl-ACP + H2O -> octanoate + H+ + ACP  (cytosol)
   Genes: QUT50735.1

4. [Acyl-carrier-protein] acetyltransferase
   hexadecanoyl-acp + CoA + H+ <-> Palmitoyl-CoA + ACP  (cytosol)
   Genes: QUT48596.1

5. Malonyl-CoA:[acyl-carrier-protein] S-malonyltransferase, EC 2.3.1.39, 2.3.1.85, 2.3.1.86
   H+ + Malonyl-CoA + ACP <-> CoA + Malonyl-acyl-carrierprotein-  (cytosol)
   Genes: QUT49993.1 or QUT48596.1

6. butyryl-[acyl-carrier protein]:malonyl-[acyl-carrier-protein] C-acyltransferase (decarboxylating), EC 2.3.1.179, 2.3.1.180, 2.3.1.41
   Butyryl-ACP + Malonyl-acyl-carrierprotein- -> 3-Oxohexanoyl-[acp] + CO2 + ACP  (cytosol)
   Genes: QUT49994.1

7. (3R)-3-Hydroxyhexanoyl-[acyl-carrier-protein]:NADP+ oxidoreductase, EC 1.1.1.100, 2.3.1.85, 2.3.1.86
   D-3-Hydroxyhexanoyl-[acp] + NADP <-> NADPH + 3-Oxohexanoyl-[acp]  (cytosol)
   Genes: QUT49188.1

8. acetyl-CoA:[acyl-carrier-protein] S-acetyltransferase, EC 2.3.1.179, 2.3.1.180, 2.3.1.38
   Acetyl-CoA + ACP <-> CoA + Acetyl-ACP  (cytosol)
   Genes: QUT49993.1

9. Acyl-[acyl-carrier-protein]:malonyl-[acyl-carrier-protein] C-acyltransferase (decarboxylating), EC 2.3.1.179, 2.3.1.180, 2.3.1.41
   Acetyl-ACP + Malonyl-acyl-carrierprotein- -> CO2 + Acetoacetyl-ACP + ACP  (cytosol)
   Genes: QUT49994.1

10. (3R)-3-Hydroxybutanoyl-[acyl-carrier protein]:NADP+ oxidoreductase, EC 1.1.1.100, 2.3.1.85, 2.3.1.86
   NADP + (R)-3-Hydroxybutanoyl-[acyl-carrier protein] <-> NADPH + Acetoacetyl-ACP  (cytosol)
   Genes: QUT49188.1

11. hexanoyl-[acyl-carrier protein]:malonyl-[acyl-carrier-protein] C-acyltransferase (decarboxylating), EC 2.3.1.179, 2.3.1.180, 2.3.1.41
   Hexanoyl-ACP + H+ + Malonyl-acyl-carrierprotein- -> 3-oxooctanoyl-acp + CO2 + ACP  (cytosol)
   Genes: QUT49994.1

12. (3R)-3-Hydroxyoctanoyl-[acyl-carrier-protein]:NADP+ oxidoreductase, EC 1.1.1.100, 2.3.1.85, 2.3.1.86
   NADP + (R)-3-Hydroxyoctanoyl-[acyl-carrier protein] <-> NADPH + H+ + 3-oxooctanoyl-acp  (cytosol)
   Genes: QUT49188.1

13. FabH, EC 2.3.1.180
   Acetyl-CoA + Malonyl-acyl-carrierprotein- -> Acetoacetyl-ACP + CoA + CO2  (cytosol)
   Genes: QUT50622.1 or QUT49189.1

14. Decanoyl-[acyl-carrier protein]:malonyl-[acyl-carrier-protein] C-acyltransferase (decarboxylating), EC 2.3.1.179, 2.3.1.180, 2.3.1.41
   Decanoyl-ACP + Malonyl-acyl-carrierprotein- -> 3-oxododecanoyl-acp + CO2 + ACP  (cytosol)
   Genes: QUT49994.1

15. (3R)-3-Hydroxydodecanoyl-[acyl-carrier-protein]:NADP+ oxidoreductase, EC 1.1.1.100, 2.3.1.85, 2.3.1.86
   D-3-Hydroxydodecanoyl-[acp] + NADP <-> NADPH + 3-oxododecanoyl-acp  (cytosol)
   Genes: QUT49188.1

16. dodecanoyl-[acyl-carrier-protein]:malonyl-[acyl-carrier-protein] C-acyltransferase (decarboxylating), EC 2.3.1.179, 2.3.1.180, 2.3.1.41
   Dodecanoyl-ACP + Malonyl-acyl-carrierprotein- -> 3-oxotetradecanoyl-acp + CO2 + ACP  (cytosol)
   Genes: QUT49994.1

17. (3R)-3-Hydroxytetradecanoyl-[acyl-carrier-protein]:NADP+ oxidoreductase, EC 1.1.1.100, 2.3.1.85, 2.3.1.86
   NADP + HMA <-> NADPH + 3-oxotetradecanoyl-acp  (cytosol)
   Genes: QUT49188.1

18. Tetradecanoyl-[acyl-carrier protein]:malonyl-[acyl-carrier-protein] C-acyltransferase (decarboxylating), EC 2.3.1.179, 2.3.1.180, 2.3.1.41
   Myristoyl-ACP + Malonyl-acyl-carrierprotein- -> CO2 + 3-oxohexadecanoyl-acp + ACP  (cytosol)
   Genes: QUT49994.1

19. (3R)-3-Hydroxypalmitoyl-[acyl-carrier-protein]:NADP+ oxidoreductase, EC 1.1.1.100, 2.3.1.85, 2.3.1.86
   R-3-hydroxypalmitoyl-acyl-carrierprotein- + NADP <-> 3-oxohexadecanoyl-acp + NADPH  (cytosol)
   Genes: QUT49188.1

20. Octanoyl-[acyl-carrier protein]:malonyl-[acyl-carrier-protein] C-acyltransferase (decarboxylating), EC 2.3.1.179, 2.3.1.180, 2.3.1.41
   Octanoyl-ACP + Malonyl-acyl-carrierprotein- -> CO2 + 3-oxodecanoyl-acp + ACP  (cytosol)
   Genes: QUT49994.1

21. (3R)-3-Hydroxydecanoyl-[acyl-carrier-protein]:NADP+ oxidoreductase, EC 1.1.1.100, 2.3.1.85, 2.3.1.86
   (R)-3-Hydroxydecanoyl-[acyl-carrier protein] + NADP <-> 3-oxodecanoyl-acp + NADPH + H+  (cytosol)
   Genes: QUT49188.1

22. (3R)-3-Hydroxybutanoyl-[acyl-carrier-protein] hydro-lyase, EC 4.2.1.58
   (R)-3-Hydroxybutanoyl-[acyl-carrier protein] <-> But-2-enoyl-[acyl-carrier protein] + H2O  (cytosol)
   Genes: QUT51208.1

23. Butyryl-[acyl-carrier protein]:malonyl-CoA C-acyltransferase(decarboxylating, oxoacyl- and enoyl-reducing), EC 1.3.1.9, 2.3.1.86
   NADH + 2 H+ + But-2-enoyl-[acyl-carrier protein] -> NAD + Butyryl-ACP  (cytosol)
   Genes: QUT50393.1

24. Decanoyl-[acyl-carrier protein]:malonyl-CoA C-acyltransferase(decarboxylating, oxoacyl- and enoyl-reducing), EC 1.3.1.9, 2.3.1.86
   (2E)-Decenoyl-[acp] + NADH + 2 H+ -> NAD + Decanoyl-ACP  (cytosol)
   Genes: QUT50393.1

25. fatty-acyl-ACP hydrolase, EC 3.1.2.-, 3.1.2.14
   H2O + Decanoyl-ACP -> Decanoate + H+ + ACP  (cytosol)
   Genes: QUT50735.1

26. (3R)-3-Hydroxybutanoyl-[acyl-carrier-protein] hydro-lyase, EC 2.3.1.85, 2.3.1.86, 4.2.1.58
   D-3-Hydroxyhexanoyl-[acp] <-> (2E)-Hexenoyl-[acp] + H2O  (cytosol)
   Genes: QUT51208.1

27. Hexanoyl-[acyl-carrier protein]:malonyl-CoA C-acyltransferase(decarboxylating, oxoacyl- and enoyl-reducing), EC 1.3.1.9, 2.3.1.86
   NADH + H+ + (2E)-Hexenoyl-[acp] -> NAD + Hexanoyl-ACP  (cytosol)
   Genes: QUT50393.1

28. (3R)-3-Hydroxybutanoyl-[acyl-carrier-protein] hydro-lyase, EC 2.3.1.85, 2.3.1.86, 4.2.1.58
   D-3-Hydroxydodecanoyl-[acp] <-> H2O + (2E)-Dodecenoyl-[acp]  (cytosol)
   Genes: QUT51208.1

29. Dodecanoyl-[acyl-carrier protein]:malonyl-CoA C-acyltransferase(decarboxylating, oxoacyl- and enoyl-reducing), EC 1.3.1.9, 2.3.1.86
   (2E)-Dodecenoyl-[acp] + NADH + 2 H+ -> Dodecanoyl-ACP + NAD  (cytosol)
   Genes: QUT50393.1

30. Dodecanoyl-[acyl-carrier-protein] hydrolase, EC 3.1.2.14, 3.1.2.21
   H2O + Dodecanoyl-ACP -> H+ + ddca + ACP  (cytosol)
   Genes: QUT50735.1

31. Acetyl-CoA:carbon-dioxide ligase (ADP-forming), EC 6.4.1.2
   ATP + Acetyl-CoA + H2CO3 -> ADP + Phosphate + H+ + Malonyl-CoA  (cytosol)
   Genes: QUT48974.1 or QUT49772.1 or QUT49771.1 or QUT47663.1 or QUT49771.1 or QUT47663.1

32. Tetradecanoyl-[acyl-carrier protein]:malonyl-CoA C-acyltransferase(decarboxylating, oxoacyl- and enoyl-reducing), EC 1.3.1.9, 2.3.1.86
   (2E)-Tetradecenoyl-[acp] + NADH + 2 H+ -> NAD + Myristoyl-ACP  (cytosol)
   Genes: QUT50393.1

33. (3R)-3-Hydroxypalmitoyl-[acyl-carrier-protein] hydro-lyase, EC 2.3.1.85, 2.3.1.86, 4.2.1.61
   R-3-hydroxypalmitoyl-acyl-carrierprotein- <-> H2O + (2E)-Hexadecenoyl-[acp]  (cytosol)
   Genes: QUT51208.1

34. Hexadecanoyl-[acyl-carrier protein]:malonyl-CoA C-acyltransferase(decarboxylating, oxoacyl- and enoyl-reducing), EC 1.3.1.9, 2.3.1.86
   (2E)-Hexadecenoyl-[acp] + NADH + H+ -> NAD + hexadecanoyl-acp  (cytosol)
   Genes: QUT50393.1

35. Oleoyl-[acyl-carrier-protein] hydrolase, EC 2.3.1.85, 3.1.2.14
   H2O + hexadecanoyl-acp -> Palmitate + ACP  (cytosol)
   Genes: QUT50735.1

36. Palmitate:CoA ligase (AMP-forming), EC 6.2.1.3
   ATP + CoA + Palmitate -> PPi + AMP + H+ + Palmitoyl-CoA  (cytosol)
   Genes: QUT48527.1 or QUT49422.1 or QUT49892.1 or QUT48112.1 or QUT49854.1

Genes: QUT51208.1, QUT49994.1, QUT50393.1, QUT50622.1, QUT49189.1, QUT48596.1, QUT49188.1, QUT50735.1, QUT49993.1, QUT48527.1, QUT49422.1, QUT49892.1, QUT48112.1, QUT49854.1, QUT48974.1, QUT49772.1, QUT49771.1, QUT47663.1